Degradation of flavonoids - Rickettsia typhi TH1527
KEGG pathway rtt00946
Organism: Rickettsia typhi TH1527 (Prokaryotes > Bacteria > Alphaproteobacteria > Rickettsia)
Derived from the reference map by orthology, which does not show that the pathway is active here.
Class: Metabolism > Biosynthesis of other secondary metabolites

Flavonoids are polyphenolic compounds with the C6-C3-C6 skeleton structure. Natural flavonoids, including their O-glycoside and C-glycoside forms, are synthesized as plant secondary metabolites and thus ubiquitously found in foods of plant origin. Because of the potential health benefits of dietary flavonoids, there has been much interest in characterizing the involvement of gut microbiome and identifying key metabolites and their interactions. For example, equol metabolized from soy products is known to have estrogenic activity.

Reactions:
* Daidzin => Daidzein. Daidzin + H2O <=> Daidzein + beta-D-Glucose (R13051, EC 3.2.1.21). Catalysed by beta-glucosidase: RTTH1527_03360.
* Genistin => Genistein. Genistin + H2O <=> Genistein + beta-D-Glucose (R13052, EC 3.2.1.21). Catalysed by beta-glucosidase: RTTH1527_03360.
* Isoquercitrin => Quercetin. Isoquercitrin + H2O <=> Quercetin + beta-D-Glucose (R13065, EC 3.2.1.21). Catalysed by beta-glucosidase: RTTH1527_03360.
* Naringenin 7-O-beta-D-glucoside => Naringenin. Naringenin 7-O-beta-D-glucoside + H2O <=> Naringenin + beta-D-Glucose (R13081, EC 3.2.1.21). Catalysed by beta-glucosidase: RTTH1527_03360.
